# Cardiolipin Biosynthesis CL(i-12:0/i-18:0/22:0/i-22:0) (SMP0461716)

Organism: Homo sapiens
Category: Metabolite Pathway / Metabolic

## Description
Cardiolipin (CL) is an important component of the inner mitochondrial membrane where it constitutes about 20% of the total lipid composition. It is essential for the optimal function of numerous enzymes that are involved in mitochondrial energy metabolism (Wikipedia). Cardiolipin biosynthesis occurs mainly in the mitochondria, but there also exists an alternative synthesis route for CDP-diacylglycerol that takes place in the endoplasmic reticulum. This second route may supplement this pathway. All membrane-localized enzymes are coloured dark green in the image. First, dihydroxyacetone phosphate (or glycerone phosphate) from glycolysis is used by the cytosolic enzyme glycerol-3-phosphate dehydrogenase [NAD(+)] to synthesize sn-glycerol 3-phosphate. Second, the mitochondrial outer membrane enzyme glycerol-3-phosphate acyltransferase esterifies an acyl-group to the sn-1 position of sn-glycerol 3-phosphate to form 1-acyl-sn-glycerol 3-phosphate (lysophosphatidic acid or LPA). Third, the enzyme 1-acyl-sn-glycerol-3-phosphate acyltransferase converts LPA into phosphatidic acid (PA or 1,2-diacyl-sn-glycerol 3-phosphate) by esterifying an acyl-group to the sn-2 position of the glycerol backbone. PA is then transferred to the inner mitochondrial membrane to continue cardiolipin synthesis. Fourth, magnesium-dependent phosphatidate cytidylyltransferase catalyzes the conversion of PA into CDP-diacylglycerol. Fifth, CDP-diacylglycerol--glycerol-3-phosphate 3-phosphatidyltransferase synthesizes phosphatidylglycerophosphate (PGP). Sixth, phosphatidylglycerophosphatase and protein-tyrosine phosphatase dephosphorylates PGP to form phosphatidylglycerol (PG). Last, cardiolipin synthase catalyzes the synthesis of cardiolipin by transferring a phosphatidyl group from a second CDP-diacylglycerol to PG. It requires a divalent metal cation cofactor.

## Proteins
Glycerol-3-phosphate dehydrogenase [NAD(+)], cytoplasmic (GPD1, P21695); 1-Acyl-sn-glycerol-3-phosphate acyltransferase epsilon (AGPAT5, Q9NUQ2); Phosphatidate cytidylyltransferase 2 (CDS2, O95674); CDP-diacylglycerol--glycerol-3-phosphate 3-phosphatidyltransferase, mitochondrial (PGS1, Q32NB8); Phosphatidylglycerophosphatase and protein-tyrosine phosphatase 1 (PTPMT1, Q8WUK0); Cardiolipin synthase (CRLS1, Q9UJA2); Glycerol-3-phosphate acyltransferase

## Genes in the diagram
GPAM

## Metabolites
CDP-DG(i-12:0/i-18:0); Coenzyme A; Cytidine monophosphate; Cytidine triphosphate; Dihydroxyacetone phosphate; Glycerol 3-phosphate; Hydrogen Ion; Isododecanoyl-CoA; Isooctadecanoyl-CoA; LysoPA(i-12:0/0:0); NAD; NADH; PA(i-12:0/i-18:0); PG(16:0/16:0); PGP(i-12:0/i-18:0); Phosphate; Pyrophosphate; Water

## Reactions among these elements
1. Dihydroxyacetone phosphate + NADH => Glycerol 3-phosphate + NAD; catalyst: Glycerol-3-phosphate dehydrogenase [NAD(+)], cytoplasmic (GPD1)
2. Isododecanoyl-CoA + Glycerol 3-phosphate => Coenzyme A + LysoPA(i-12:0/0:0); catalyst: Glycerol-3-phosphate acyltransferase (GPAM)
3. LysoPA(i-12:0/0:0) + Isooctadecanoyl-CoA => PA(i-12:0/i-18:0) + Coenzyme A; catalyst: 1-Acyl-sn-glycerol-3-phosphate acyltransferase epsilon (AGPAT5)
4. Cytidine triphosphate + PA(i-12:0/i-18:0) => Pyrophosphate + CDP-DG(i-12:0/i-18:0); catalyst: Phosphatidate cytidylyltransferase 2 (CDS2)
5. CDP-DG(i-12:0/i-18:0) + Glycerol 3-phosphate => PGP(i-12:0/i-18:0) + Cytidine monophosphate; catalyst: CDP-diacylglycerol--glycerol-3-phosphate 3-phosphatidyltransferase, mitochondrial (PGS1)

## References
PMID 16678169, PMID 21173190, PMID 22409430, PMID 16460752, PMID 24549054, PMID 7772607, PMID 14702039, PMID 17974005